Starch and sucrose metabolism in Bifidobacterium animalis lactis Bi 07
Subsystem of AGORA2 Bifidobacterium animalis lactis Bi 07, a genome-scale metabolic model of Bifidobacterium animalis lactis Bi 07, version 2.01. It holds 18 reactions and 9 genes.

1. 1,4-beta-D-Glucan glucohydrolase (BGLA), EC 3.2.1.21
   cellobiose + Water => 2 D-glucose  (cytosol)
   Genes: 742729.5.peg.151 or 742729.5.peg.44

2. beta-glucosidase (methyl-alpha-D-glucoside) (MADGBG), EC 3.2.1.21
   Water + alpha-Methyl-D-glucoside <=> D-glucose + methanol  (cytosol)
   Genes: 742729.5.peg.151 or 742729.5.peg.44

3. beta-glucosidase (MBDGBG), EC 3.2.1.21
   Water + beta-Methylglucoside <=> D-glucose + methanol  (cytosol)
   Genes: 742729.5.peg.151 or 742729.5.peg.44

4. Maltodextrin glucosidase (dextrin) (DEXTRINASE), EC 3.2.1.20
   Dextrin + 5 Water => 6 D-glucose  (cytosol)
   Genes: 742729.5.peg.1584

5. Glycogen phosphorylase (GLCP3), EC 2.4.1.1
   Glycogen + proton + hydrogenphosphate <=> D-Glucose 1-phosphate + glycogen(n-1)  (cytosol)
   Genes: 742729.5.peg.73

6. Isomaltose 6-alpha-D-glucanohydrolase (ISOMALT), EC 3.2.1.10
   Water + Isomaltose, Brachiose => 2 D-glucose  (cytosol)
   Genes: 742729.5.peg.1584

7. maltose trehalose isomerase (MTI), EC 5.4.99.16
   Trehalose <=> Maltose  (cytosol)
   Genes: 742729.5.peg.1563

8. Amylomaltase (maltotriose) (AMALT1), EC 2.4.1.25
   Maltose + maltotriose => D-glucose + Maltotetraose  (cytosol)
   Genes: 742729.5.peg.1564 or 742729.5.peg.386

9. Amylomaltase (maltotetraose) (AMALT2), EC 2.4.1.25
   Maltose + Maltotetraose => D-glucose + maltopentaose  (cytosol)
   Genes: 742729.5.peg.1564 or 742729.5.peg.386

10. Amylomaltase (maltopentaose) (AMALT3), EC 2.4.1.25
   Maltose + maltopentaose => D-glucose + Maltohexaose  (cytosol)
   Genes: 742729.5.peg.1564 or 742729.5.peg.386

11. Amylomaltase (maltohexaose) (AMALT4), EC 2.4.1.25
   Maltose + Maltohexaose => D-glucose + maltoheptaose  (cytosol)
   Genes: 742729.5.peg.1564 or 742729.5.peg.386

12. Maltodextrin glucosidase (maltoheptaose) (MLTG5), EC 3.2.1.1
   Water + maltoheptaose => D-glucose + Maltohexaose  (cytosol)
   Genes: 742729.5.peg.1584

13. Maltodextrin glucosidase (maltohexaose) (MLTG4), EC 3.2.1.1
   Water + Maltohexaose => D-glucose + maltopentaose  (cytosol)
   Genes: 742729.5.peg.1584

14. Maltodextrin glucosidase (maltopentaose) (MLTG3), EC 3.2.1.1
   Water + maltopentaose => D-glucose + Maltotetraose  (cytosol)
   Genes: 742729.5.peg.1584

15. Maltodextrin glucosidase (maltotetraose) (MLTG2), EC 3.2.1.1
   Water + Maltotetraose => D-glucose + maltotriose  (cytosol)
   Genes: 742729.5.peg.1584

16. Maltodextrin Glucosidase (Maltotriose) (MLTG1), EC 3.2.1.20
   Water + maltotriose => D-glucose + Maltose  (cytosol)
   Genes: 742729.5.peg.1584

17. Alpha-Glucosidase (MALT), EC 3.2.1.20
   Water + Maltose => 2 D-glucose  (cytosol)
   Genes: 742729.5.peg.1584 or 742729.5.peg.1570

18. maltose O-acetyltransferase (MALTATr), EC 2.3.1.79
   Acetyl-CoA + Maltose <=> Acetyl-maltose + Coenzyme A  (cytosol)
   Genes: 742729.5.peg.1137